iECSE_1348 (pascalaldo/bigg_models_data): Threonine and Lysine Metabolism
Organism: an organism or community that the file does not name
17 reactions and 17 genes.
The model file names no subsystems; reactions are grouped by the subsystem or pathway that their identifiers have in BiGG, VMH, KEGG or MetaCyc, so a group may be only a fragment of its pathway.

1. aspartate kinase, EC 2.7.2.4
   L-Aspartate + ATP <-> 4-Phospho-L-aspartate + ADP  (cytosol)
   Genes: ECSE_0002 or ECSE_4234 or ECSE_4313

2. aspartate-semialdehyde dehydrogenase, EC 1.2.1.11
   L-Aspartate 4-semialdehyde + NADP+ + Phosphate <-> 4-Phospho-L-aspartate + H+ + NADPH  (cytosol)
   Genes: ECSE_3702

3. L-allo-threonine dehydrogenase, EC 1.1.1.381
   L-Allo-threonine + NADP+ <-> L-2-Amino-3-oxobutanoate + H+ + NADPH  (cytosol)
   Genes: ECSE_1635

4. L-2-amino-3-oxobutanoate decarboxylation (spontaneous), EC 1.1.1.381
   L-2-Amino-3-oxobutanoate + H+ -> Aminoacetone + CO2  (cytosol)
   Genes: none (spontaneous)

5. aminopropanol dehydrogenase reversible, EC 1.1.1.75, 2.3.1.37
   Aminoacetone + H+ + NADH <-> 1-Aminopropan-2-ol + NAD+  (cytosol)
   Genes: ECSE_4239

6. homoserine dehydrogenase (NADPH), EC 1.1.1.3
   L-Homoserine + NADP+ <-> L-Aspartate 4-semialdehyde + H+ + NADPH  (cytosol)
   Genes: ECSE_4234 or ECSE_0002

7. dihydrodipicolinate synthase
   L-Aspartate 4-semialdehyde + Pyruvate -> 2,3-Dihydrodipicolinate + 2 H2O + H+  (cytosol)
   Genes: ECSE_2762

8. dihydrodipicolinate reductase (NADPH), EC 1.3.1.26
   2,3-Dihydrodipicolinate + H+ + NADPH -> NADP+ + 2,3,4,5-Tetrahydrodipicolinate  (cytosol)
   Genes: ECSE_0029

9. tetrahydrodipicolinate succinylase, EC 2.3.1.117
   H2O + Succinyl-CoA + 2,3,4,5-Tetrahydrodipicolinate -> CoA + N-Succinyl-2-L-amino-6-oxoheptanedioate  (cytosol)
   Genes: ECSE_0165

10. succinyldiaminopimelate transaminase, EC 2.6.1.17
   2-Oxoglutarate + N-Succinyl-LL-2,6-diaminoheptanedioate <-> L-Glutamate + N-Succinyl-2-L-amino-6-oxoheptanedioate  (cytosol)
   Genes: ECSE_3621

11. homoserine kinase, EC 2.7.1.39
   ATP + L-Homoserine -> ADP + H+ + O-Phospho-L-homoserine  (cytosol)
   Genes: ECSE_0003

12. threonine synthase, EC 4.2.3.1
   H2O + O-Phospho-L-homoserine -> Phosphate + L-Threonine  (cytosol)
   Genes: ECSE_0004

13. phospho-L-threonine phosphatase (periplasmic), EC 3.1.3
   H2O + L-Threonine O-3-phosphate -> Phosphate + L-Threonine  (periplasm)
   Genes: ECSE_4349

14. succinyl-diaminopimelate desuccinylase, EC 3.5.1.18
   H2O + N-Succinyl-LL-2,6-diaminoheptanedioate -> LL-2,6-Diaminoheptanedioate + Succinate  (cytosol)
   Genes: ECSE_2753

15. diaminopimelate epimerase, EC 5.1.1.7
   LL-2,6-Diaminoheptanedioate <-> meso-2,6-Diaminoheptanedioate  (cytosol)
   Genes: ECSE_4096

16. diaminopimelate decarboxylase, EC 4.1.1.20
   meso-2,6-Diaminoheptanedioate + H+ -> CO2 + L-Lysine  (cytosol)
   Genes: ECSE_3095

17. lysine decarboxylase, EC 4.1.1.18
   H+ + L-Lysine -> 1,5-Diaminopentane + CO2  (cytosol)
   Genes: ECSE_0185